One subsystem of Path2Models BMID000000142188, a genome-scale metabolic model of Calothrix sp. PCC 7507: 1 reaction and 1 gene.
The model assigns no subsystems; reactions are grouped by the KEGG pathway of their KEGG reaction, so a group may be only a fragment of its pathway. Arrows are two-way because the pipeline did not curate directions.

reaction | equation | compartment | EC | gene rule | PMID
(5-Glutamyl)-peptide:amino-acid 5-glutamyltransferase | H(+) + an L-amino acid + leukotriene C4 <-> 5-L-glutamyl amino acid + leukotriene D4 | intracellular | 2.3.2.2 | Cal7507_3414 | -

Subsystem: Arachidonic acid metabolism